Sporosarcina_sp_MAG_01_testmultiplegenomes (TheMEMOLab/SalmonMicrobialGenomeAtlas_SMGA): Fatty acid synthesis
Organism: an organism or community that the file does not name
70 reactions and 22 genes.

reaction | equation | compartment | EC | gene rule | PMID
10-methyl-3-hydroxy-dodecanoyl-ACP hydro-lyase | 10-methyl-3-hydroxy-dodecanoyl-ACP -> 10-methyl-trans-dodec-2-enoyl-ACP + H2O | cytosol | - | Sporosarcina_sp._MAG_01__testmultiplegenomes.RAST.CDS.887 or Sporosarcina_sp._MAG_01__testmultiplegenomes.RAST.CDS.45 | -
11-methyl-3-hydroxy-dodecanoyl-ACP hydro-lyase | 11-methyl-3-hydroxy-dodecanoyl-ACP -> 11-methyl-trans-dodec-2-enoyl-ACP + H2O | cytosol | - | Sporosarcina_sp._MAG_01__testmultiplegenomes.RAST.CDS.887 or Sporosarcina_sp._MAG_01__testmultiplegenomes.RAST.CDS.45 | -
3-hydroxyacyl-[acyl-carrier-protein] dehydratase (n-C12:1) | (R)-3-hydroxy-cis-dodec-5-enoyl-[acyl-carrier protein] -> H2O + trans-3-cis-5-dodecenoyl-[acyl-carrier protein] | cytosol | 4.2.1.61 | Sporosarcina_sp._MAG_01__testmultiplegenomes.RAST.CDS.45 or Sporosarcina_sp._MAG_01__testmultiplegenomes.RAST.CDS.887 | -
3-hydroxyacyl-[acyl-carrier-protein] dehydratase (n-C14:1) | (R)-3-hydroxy-cis-myristol-7-eoyl-[acyl-carrier protein] -> H2O + trans-3-cis-7-myristoleoyl-[acyl-carrier protein] | cytosol | 4.2.1.61 | Sporosarcina_sp._MAG_01__testmultiplegenomes.RAST.CDS.45 or Sporosarcina_sp._MAG_01__testmultiplegenomes.RAST.CDS.887 | -
14-methyl-3-hydroxy-hexa-decanoyl-ACP hydro-lyase | 14-methyl-3-hydroxy-hexa-decanoyl-ACP -> 14-methyl-trans-hexa-dec-2-enoyl-ACP + H2O | cytosol | - | Sporosarcina_sp._MAG_01__testmultiplegenomes.RAST.CDS.45 or Sporosarcina_sp._MAG_01__testmultiplegenomes.RAST.CDS.887 | -
15-methyl-3-hydroxy-hexa-decanoyl-ACP hydro-lyase | 15-methyl-3-hydroxy-hexa-decanoyl-ACP -> 15-methyl-trans-hexa-dec-2-enoyl-ACP + H2O | cytosol | - | Sporosarcina_sp._MAG_01__testmultiplegenomes.RAST.CDS.45 or Sporosarcina_sp._MAG_01__testmultiplegenomes.RAST.CDS.887 | -
4-methyl-3-hydroxy-hexanoyl-ACP hydro-lyase | 4-methyl-3-hydroxy-hexanoyl-ACP -> 4-methyl-trans-hex-2-enoyl-ACP + H2O | cytosol | - | Sporosarcina_sp._MAG_01__testmultiplegenomes.RAST.CDS.45 or Sporosarcina_sp._MAG_01__testmultiplegenomes.RAST.CDS.887 | -
5-methyl-3-hydroxy-hexanoyl-ACP hydro-lyase | 5-methyl-3-hydroxy-hexanoyl-ACP -> 5-methyl-trans-hex-2-enoyl-ACP + H2O | cytosol | - | Sporosarcina_sp._MAG_01__testmultiplegenomes.RAST.CDS.45 or Sporosarcina_sp._MAG_01__testmultiplegenomes.RAST.CDS.887 | -
7-methyl-3-hydroxy-octanoyl-ACP hydro-lyase | 7-methyl-3-hydroxy-octanoyl-ACP -> 7-methyl-trans-oct-2-enoyl-ACP + H2O | cytosol | - | Sporosarcina_sp._MAG_01__testmultiplegenomes.RAST.CDS.45 or Sporosarcina_sp._MAG_01__testmultiplegenomes.RAST.CDS.887 | -
3-oxoacyl-[acyl-carrier-protein] synthase (n-C10:0) | H+ + Malonyl-[acyl-carrier protein] + Octanoyl-ACP (n-C8:0ACP) -> 3-Oxodecanoyl-[acyl-carrier protein] + acyl carrier protein + CO2 | cytosol | 2.3.1.86 | Sporosarcina_sp._MAG_01__testmultiplegenomes.RAST.CDS.1615 | -
3-oxoacyl-[acyl-carrier-protein] reductase (n-C10:0) | 3-Oxodecanoyl-[acyl-carrier protein] + H+ + NADPH <-> (R)-3-Hydroxydecanoyl-[acyl-carrier protein] + NADP+ | cytosol | 1.1.1.100, 2.3.1.-, 2.3.1.85 | Sporosarcina_sp._MAG_01__testmultiplegenomes.RAST.CDS.1008 | -
acyl-[acyl-carrier-protein] synthetase  (n-C14:1) | acyl carrier protein + ATP + tetradecenoate (n-C14:1) -> AMP + Diphosphate + cis-tetradec-7-enoyl-[acyl-carrier protein] (n-C14:1) | cytosol | 6.2.1.20 | Sporosarcina_sp._MAG_01__testmultiplegenomes.RAST.CDS.1007 | -
acyl-[acyl-carrier-protein] synthetase  (n-C16:1) | acyl carrier protein + ATP + Hexadecenoate (n-C16:1) -> AMP + cis-hexadec-9-enoyl-[acyl-carrier protein] (n-C16:1) + Diphosphate | cytosol | - | Sporosarcina_sp._MAG_01__testmultiplegenomes.RAST.CDS.1007 | -
acyl-[acyl-carrier-protein] synthetase  (n-C12:0) | acyl carrier protein + ATP + laurate -> AMP + Dodecanoyl-ACP (n-C12:0ACP) + Diphosphate | cytosol | 6.2.1. | Sporosarcina_sp._MAG_01__testmultiplegenomes.RAST.CDS.1007 | -
3-oxoacyl-[acyl-carrier-protein] synthase (n-C14:0) | Dodecanoyl-ACP (n-C12:0ACP) + H+ + Malonyl-[acyl-carrier protein] -> 3-Oxotetradecanoyl-[acyl-carrier protein] + acyl carrier protein + CO2 | cytosol | 2.3.1.86 | Sporosarcina_sp._MAG_01__testmultiplegenomes.RAST.CDS.1615 | -
3-oxoacyl-[acyl-carrier-protein] reductase (n-C14:0) | 3-Oxotetradecanoyl-[acyl-carrier protein] + H+ + NADPH <-> (R)-3-Hydroxytetradecanoyl-[acyl-carrier protein] + NADP+ | cytosol | 1.1.1.100, 2.3.1.-, 2.3.1.85 | Sporosarcina_sp._MAG_01__testmultiplegenomes.RAST.CDS.1008 | -
acyl-[acyl-carrier-protein] synthetase  (n-C10:0) | acyl carrier protein + ATP + Decanoate (n-C10:0) -> AMP + Decanoyl-ACP (n-C10:0ACP) + Diphosphate | cytosol | 6.2.1.20 | Sporosarcina_sp._MAG_01__testmultiplegenomes.RAST.CDS.1007 | -
3-oxoacyl-[acyl-carrier-protein] synthase (n-C12:0) | Decanoyl-ACP (n-C10:0ACP) + H+ + Malonyl-[acyl-carrier protein] -> 3-Oxododecanoyl-[acyl-carrier protein] + acyl carrier protein + CO2 | cytosol | 2.3.1.86 | Sporosarcina_sp._MAG_01__testmultiplegenomes.RAST.CDS.1615 | -
3-oxoacyl-[acyl-carrier-protein] reductase (n-C12:0) | 3-Oxododecanoyl-[acyl-carrier protein] + H+ + NADPH <-> (R)-3-Hydroxydodecanoyl-[acyl-carrier protein] + NADP+ | cytosol | 1.1.1.100, 2.3.1.-, 2.3.1.85 | Sporosarcina_sp._MAG_01__testmultiplegenomes.RAST.CDS.1008 | -
3-hydroxyacyl-[acyl-carrier-protein] dehydratase (n-C12:0) | (R)-3-Hydroxydodecanoyl-[acyl-carrier protein] -> H2O + trans-Dodec-2-enoyl-[acyl-carrier protein] | cytosol | 2.3.1.-, 2.3.1.85, 2.3.1.86 | Sporosarcina_sp._MAG_01__testmultiplegenomes.RAST.CDS.45 or Sporosarcina_sp._MAG_01__testmultiplegenomes.RAST.CDS.887 | -
3-oxoacyl-[acyl-carrier-protein] synthase (n-C16:0) | H+ + Malonyl-[acyl-carrier protein] + Myristoyl-ACP (n-C14:0ACP) -> 3-Oxohexadecanoyl-[acyl-carrier protein] + acyl carrier protein + CO2 | cytosol | 2.3.1.86 | Sporosarcina_sp._MAG_01__testmultiplegenomes.RAST.CDS.1615 | -
3-oxoacyl-[acyl-carrier-protein] reductase (n-C16:0) | 3-Oxohexadecanoyl-[acyl-carrier protein] + H+ + NADPH <-> R-3-hydroxypalmitoyl-[acyl-carrier protein] + NADP+ | cytosol | 1.1.1.100, 2.3.1.-, 2.3.1.85 | Sporosarcina_sp._MAG_01__testmultiplegenomes.RAST.CDS.1008 | -
3-hydroxyacyl-[acyl-carrier-protein] dehydratase (n-C16:0) | R-3-hydroxypalmitoyl-[acyl-carrier protein] -> H2O + trans-Hexadec-2-enoyl-[acyl-carrier protein] | cytosol | 2.3.1.-, 2.3.1.85, 2.3.1.86 | Sporosarcina_sp._MAG_01__testmultiplegenomes.RAST.CDS.45 or Sporosarcina_sp._MAG_01__testmultiplegenomes.RAST.CDS.887 | -
3-oxoacyl-[acyl-carrier-protein] synthase (n-C18:0) | H+ + Malonyl-[acyl-carrier protein] + Palmitoyl-ACP (n-C16:0ACP) -> 3-Oxooctadecanoyl-[acyl-carrier protein] + acyl carrier protein + CO2 | cytosol | 2.3.1.41 | Sporosarcina_sp._MAG_01__testmultiplegenomes.RAST.CDS.1615 | -
3-oxoacyl-[acyl-carrier-protein] reductase (n-C18:0) | 3-Oxooctadecanoyl-[acyl-carrier protein] + H+ + NADPH <-> (R)-3-Hydroxyoctadecanoyl-[acyl-carrier protein] + NADP+ | cytosol | 1.1.1.100 | Sporosarcina_sp._MAG_01__testmultiplegenomes.RAST.CDS.1008 | -
3-hydroxyacyl-[acyl-carrier-protein] dehydratase (n-C18:0) | (R)-3-Hydroxyoctadecanoyl-[acyl-carrier protein] -> H2O + trans-octadec-2-enoyl-[acyl-carrier protein] | cytosol | 2.3.1.-, 4.2.1.-, 4.2.1.61 | Sporosarcina_sp._MAG_01__testmultiplegenomes.RAST.CDS.887 or Sporosarcina_sp._MAG_01__testmultiplegenomes.RAST.CDS.45 | -
3-oxoacyl-[acyl-carrier-protein] synthase (n-C6:0) | Butyryl-ACP (n-C4:0ACP) + H+ + Malonyl-[acyl-carrier protein] -> 3-Oxohexanoyl-[acyl-carrier protein] + acyl carrier protein + CO2 | cytosol | 2.3.1.86 | Sporosarcina_sp._MAG_01__testmultiplegenomes.RAST.CDS.1615 | -
3-oxoacyl-[acyl-carrier-protein] reductase (n-C6:0) | 3-Oxohexanoyl-[acyl-carrier protein] + H+ + NADPH <-> (R)-3-Hydroxyhexanoyl-[acyl-carrier protein] + NADP+ | cytosol | 1.1.1.100, 2.3.1.-, 2.3.1.85 | Sporosarcina_sp._MAG_01__testmultiplegenomes.RAST.CDS.1008 | -
3-hydroxyacyl-[acyl-carrier-protein] dehydratase (n-C6:0) | (R)-3-Hydroxyhexanoyl-[acyl-carrier protein] -> H2O + trans-Hex-2-enoyl-[acyl-carrier protein] | cytosol | 2.3.1.-, 2.3.1.85, 2.3.1.86 | Sporosarcina_sp._MAG_01__testmultiplegenomes.RAST.CDS.887 or Sporosarcina_sp._MAG_01__testmultiplegenomes.RAST.CDS.45 | -
3-oxoacyl-[acyl-carrier-protein] synthase (n-C8:0) | H+ + Hexanoyl-ACP (n-C6:0ACP) + Malonyl-[acyl-carrier protein] -> 3-Oxooctanoyl-[acyl-carrier protein] + acyl carrier protein + CO2 | cytosol | 2.3.1.86 | Sporosarcina_sp._MAG_01__testmultiplegenomes.RAST.CDS.1615 | -
3-oxoacyl-[acyl-carrier-protein] reductase (n-C8:0) | 3-Oxooctanoyl-[acyl-carrier protein] + H+ + NADPH <-> (R)-3-Hydroxyoctanoyl-[acyl-carrier protein] + NADP+ | cytosol | 1.1.1.100, 2.3.1.-, 2.3.1.85 | Sporosarcina_sp._MAG_01__testmultiplegenomes.RAST.CDS.1008 | -
3-hydroxyacyl-[acyl-carrier-protein] dehydratase (n-C8:0) | (R)-3-Hydroxyoctanoyl-[acyl-carrier protein] -> H2O + trans-Oct-2-enoyl-[acyl-carrier protein] | cytosol | 2.3.1.-, 2.3.1.85, 2.3.1.86 | Sporosarcina_sp._MAG_01__testmultiplegenomes.RAST.CDS.45 or Sporosarcina_sp._MAG_01__testmultiplegenomes.RAST.CDS.887 | -
acyl-CoA dehydrogenase (hexanoyl-CoA) | FAD + Hexanoyl-CoA (n-C6:0CoA) <-> FADH2 + trans-Hex-2-enoyl-CoA | cytosol | 1.3.99.3 | (Sporosarcina_sp._MAG_01__testmultiplegenomes.RAST.CDS.2716 or Sporosarcina_sp._MAG_01__testmultiplegenomes.RAST.CDS.2715) or (Sporosarcina_sp._MAG_01__testmultiplegenomes.RAST.CDS.288 or Sporosarcina_sp._MAG_01__testmultiplegenomes.RAST.CDS.2338 or Sporosarcina_sp._MAG_01__testmultiplegenomes.RAST.CDS.948) | -
3-hydroxyacyl-CoA dehydratase (3-hydroxyhexanoyl-CoA) | (S)-3-Hydroxyhexanoyl-CoA <-> H2O + trans-Hex-2-enoyl-CoA | cytosol | 4.2.1.17, 4.2.1.74 | Sporosarcina_sp._MAG_01__testmultiplegenomes.RAST.CDS.497 or Sporosarcina_sp._MAG_01__testmultiplegenomes.RAST.CDS.1437 or Sporosarcina_sp._MAG_01__testmultiplegenomes.RAST.CDS.2003 or Sporosarcina_sp._MAG_01__testmultiplegenomes.RAST.CDS.2550 | -
acyl-CoA dehydrogenase (octanoyl-CoA) | FAD + Octanoyl-CoA (n-C8:0CoA) <-> FADH2 + trans-Oct-2-enoyl-CoA | cytosol | 1.3.3.6, 1.3.8.7, 1.3.8.8 | (Sporosarcina_sp._MAG_01__testmultiplegenomes.RAST.CDS.2716 or Sporosarcina_sp._MAG_01__testmultiplegenomes.RAST.CDS.2715) or (Sporosarcina_sp._MAG_01__testmultiplegenomes.RAST.CDS.288 or Sporosarcina_sp._MAG_01__testmultiplegenomes.RAST.CDS.2338 or Sporosarcina_sp._MAG_01__testmultiplegenomes.RAST.CDS.948) | -
3-hydroxyacyl-CoA dehydratase (3-hydroxyoctanoyl-CoA) | (S)-3-Hydroxyoctanoyl-CoA <-> H2O + trans-Oct-2-enoyl-CoA | cytosol | 4.2.1.17, 4.2.1.74 | Sporosarcina_sp._MAG_01__testmultiplegenomes.RAST.CDS.2003 or Sporosarcina_sp._MAG_01__testmultiplegenomes.RAST.CDS.2550 or Sporosarcina_sp._MAG_01__testmultiplegenomes.RAST.CDS.1437 or Sporosarcina_sp._MAG_01__testmultiplegenomes.RAST.CDS.497 | -
acyl-CoA dehydrogenase (decanoyl-CoA) | Decanoyl-CoA (n-C10:0CoA) + FAD <-> trans-Dec-2-enoyl-CoA + FADH2 | cytosol | 1.3.99.3 | (Sporosarcina_sp._MAG_01__testmultiplegenomes.RAST.CDS.2715 or Sporosarcina_sp._MAG_01__testmultiplegenomes.RAST.CDS.2716) or (Sporosarcina_sp._MAG_01__testmultiplegenomes.RAST.CDS.288 or Sporosarcina_sp._MAG_01__testmultiplegenomes.RAST.CDS.2338 or Sporosarcina_sp._MAG_01__testmultiplegenomes.RAST.CDS.948) | -
3-hydroxyacyl-CoA dehydratase (3-hydroxydecanoyl-CoA) | (S)-3-Hydroxydecanoyl-CoA <-> trans-Dec-2-enoyl-CoA + H2O | cytosol | 4.2.1.17, 4.2.1.74 | Sporosarcina_sp._MAG_01__testmultiplegenomes.RAST.CDS.2550 or Sporosarcina_sp._MAG_01__testmultiplegenomes.RAST.CDS.2003 or Sporosarcina_sp._MAG_01__testmultiplegenomes.RAST.CDS.497 or Sporosarcina_sp._MAG_01__testmultiplegenomes.RAST.CDS.1437 | -
acyl-CoA dehydrogenase (dodecanoyl-CoA) | Dodecanoyl-CoA (n-C12:0CoA) + FAD <-> trans-Dodec-2-enoyl-CoA + FADH2 | cytosol | 1.3.3.6, 1.3.8.7, 1.3.8.8 | (Sporosarcina_sp._MAG_01__testmultiplegenomes.RAST.CDS.2716 or Sporosarcina_sp._MAG_01__testmultiplegenomes.RAST.CDS.2715) or (Sporosarcina_sp._MAG_01__testmultiplegenomes.RAST.CDS.288 or Sporosarcina_sp._MAG_01__testmultiplegenomes.RAST.CDS.948 or Sporosarcina_sp._MAG_01__testmultiplegenomes.RAST.CDS.2338) | -
3-hydroxyacyl-CoA dehydratase (3-hydroxydodecanoyl-CoA) | (S)-3-Hydroxydodecanoyl-CoA <-> trans-Dodec-2-enoyl-CoA + H2O | cytosol | 4.2.1.17, 4.2.1.74 | Sporosarcina_sp._MAG_01__testmultiplegenomes.RAST.CDS.1437 or Sporosarcina_sp._MAG_01__testmultiplegenomes.RAST.CDS.497 or Sporosarcina_sp._MAG_01__testmultiplegenomes.RAST.CDS.2003 or Sporosarcina_sp._MAG_01__testmultiplegenomes.RAST.CDS.2550 | -
3-hydroxyacyl-CoA dehydratase (3-hydroxyisobutyryl-CoA) | 2-Methylprop-2-enoyl-CoA + H2O -> (S)-3-Hydroxyisobutyryl-CoA | cytosol | 4.2.1.17 | Sporosarcina_sp._MAG_01__testmultiplegenomes.RAST.CDS.497 or Sporosarcina_sp._MAG_01__testmultiplegenomes.RAST.CDS.1437 or Sporosarcina_sp._MAG_01__testmultiplegenomes.RAST.CDS.2003 or Sporosarcina_sp._MAG_01__testmultiplegenomes.RAST.CDS.2550 | -
2-Methylprop-2-enoyl-CoA (2-Methylbut-2-enoyl-CoA) | 2-methylcrotonoyl-CoA(4-) + H2O <-> (2S,3S)-3-hydroxy-2-methylbutanoyl-CoA(4-) | cytosol | - | Sporosarcina_sp._MAG_01__testmultiplegenomes.RAST.CDS.2003 or Sporosarcina_sp._MAG_01__testmultiplegenomes.RAST.CDS.2550 or Sporosarcina_sp._MAG_01__testmultiplegenomes.RAST.CDS.1437 or Sporosarcina_sp._MAG_01__testmultiplegenomes.RAST.CDS.497 | -
3-hydroxyacyl-CoA dehydrogenase (2-Methylacetoacetyl-CoA) | (2S,3S)-3-hydroxy-2-methylbutanoyl-CoA(4-) + NAD+ <-> 2-methylacetoacetyl-CoA(4-) + H+ + NADH | cytosol | 1.1.1.178, 1.1.1.35 | Sporosarcina_sp._MAG_01__testmultiplegenomes.RAST.CDS.703 | -
Fatty-Acid- Coenzyme A Ligase (Tetradecanoate) | ATP + CoA + tetradecanoate (n-C14:0) -> AMP + Diphosphate + Tetradecanoyl-CoA (n-C14:0CoA) | cytosol | - | Sporosarcina_sp._MAG_01__testmultiplegenomes.RAST.CDS.495 or Sporosarcina_sp._MAG_01__testmultiplegenomes.RAST.CDS.484 or Sporosarcina_sp._MAG_01__testmultiplegenomes.RAST.CDS.1551 or Sporosarcina_sp._MAG_01__testmultiplegenomes.RAST.CDS.1449 or Sporosarcina_sp._MAG_01__testmultiplegenomes.RAST.CDS.2170 or Sporosarcina_sp._MAG_01__testmultiplegenomes.RAST.CDS.810 | -
acyl-CoA dehydrogenase (tetradecanoyl-CoA) | FAD + Tetradecanoyl-CoA (n-C14:0CoA) <-> FADH2 + trans-Tetradec-2-enoyl-CoA | cytosol | 1.3.3.6, 1.3.8.7, 1.3.8.8 | Sporosarcina_sp._MAG_01__testmultiplegenomes.RAST.CDS.288 or Sporosarcina_sp._MAG_01__testmultiplegenomes.RAST.CDS.2338 or Sporosarcina_sp._MAG_01__testmultiplegenomes.RAST.CDS.948 | -
3-hydroxyacyl-CoA dehydratase (3-hydroxytetradecanoyl-CoA) | (S)-3-Hydroxytetradecanoyl-CoA <-> H2O + trans-Tetradec-2-enoyl-CoA | cytosol | 4.2.1.17, 4.2.1.74 | Sporosarcina_sp._MAG_01__testmultiplegenomes.RAST.CDS.497 or Sporosarcina_sp._MAG_01__testmultiplegenomes.RAST.CDS.1437 or Sporosarcina_sp._MAG_01__testmultiplegenomes.RAST.CDS.2550 or Sporosarcina_sp._MAG_01__testmultiplegenomes.RAST.CDS.2003 | -
C160 Fatty Acid Activation | ATP + CoA + Hexadecanoate (n-C16:0) -> AMP + Palmitoyl-CoA (n-C16:0CoA) + Diphosphate | cytosol | - | Sporosarcina_sp._MAG_01__testmultiplegenomes.RAST.CDS.495 or Sporosarcina_sp._MAG_01__testmultiplegenomes.RAST.CDS.1551 or Sporosarcina_sp._MAG_01__testmultiplegenomes.RAST.CDS.484 or Sporosarcina_sp._MAG_01__testmultiplegenomes.RAST.CDS.1449 or Sporosarcina_sp._MAG_01__testmultiplegenomes.RAST.CDS.2170 or Sporosarcina_sp._MAG_01__testmultiplegenomes.RAST.CDS.810 | -
acyl-CoA dehydrogenase (hexadecanoyl-CoA) | FAD + Palmitoyl-CoA (n-C16:0CoA) <-> FADH2 + trans-Hexadec-2-enoyl-CoA | cytosol | 1.3.3.6, 1.3.8.7, 1.3.8.8 | (Sporosarcina_sp._MAG_01__testmultiplegenomes.RAST.CDS.2716 or Sporosarcina_sp._MAG_01__testmultiplegenomes.RAST.CDS.2715) or (Sporosarcina_sp._MAG_01__testmultiplegenomes.RAST.CDS.288 or Sporosarcina_sp._MAG_01__testmultiplegenomes.RAST.CDS.2338 or Sporosarcina_sp._MAG_01__testmultiplegenomes.RAST.CDS.948) | -
3-hydroxyacyl-CoA dehydratase (3-hydroxyhexadecanoyl-CoA) | (S)-3-Hydroxyhexadecanoyl-CoA <-> H2O + trans-Hexadec-2-enoyl-CoA | cytosol | 4.2.1.17, 4.2.1.74 | Sporosarcina_sp._MAG_01__testmultiplegenomes.RAST.CDS.1437 or Sporosarcina_sp._MAG_01__testmultiplegenomes.RAST.CDS.497 or Sporosarcina_sp._MAG_01__testmultiplegenomes.RAST.CDS.2550 or Sporosarcina_sp._MAG_01__testmultiplegenomes.RAST.CDS.2003 | -
Fatty-Acid- Coenzyme A Ligase (Hexadecenoate) | ATP + CoA + Hexadecenoate (n-C16:1) <-> AMP + Hexadecenoyl-CoA (n-C16:1CoA) + Diphosphate | cytosol | - | Sporosarcina_sp._MAG_01__testmultiplegenomes.RAST.CDS.810 or Sporosarcina_sp._MAG_01__testmultiplegenomes.RAST.CDS.2170 or Sporosarcina_sp._MAG_01__testmultiplegenomes.RAST.CDS.484 or Sporosarcina_sp._MAG_01__testmultiplegenomes.RAST.CDS.1551 or Sporosarcina_sp._MAG_01__testmultiplegenomes.RAST.CDS.1449 or Sporosarcina_sp._MAG_01__testmultiplegenomes.RAST.CDS.495 | -
C180 Fatty Acid Activation | ATP + CoA + octadecanoate (n-C18:0) -> AMP + Diphosphate + Stearoyl-CoA (n-C18:0CoA) | cytosol | - | Sporosarcina_sp._MAG_01__testmultiplegenomes.RAST.CDS.2170 or Sporosarcina_sp._MAG_01__testmultiplegenomes.RAST.CDS.810 or Sporosarcina_sp._MAG_01__testmultiplegenomes.RAST.CDS.495 or Sporosarcina_sp._MAG_01__testmultiplegenomes.RAST.CDS.484 or Sporosarcina_sp._MAG_01__testmultiplegenomes.RAST.CDS.1551 or Sporosarcina_sp._MAG_01__testmultiplegenomes.RAST.CDS.1449 | -
C181 Fatty Acid Activation | ATP + CoA + octadecenoate (n-C18:1) -> AMP + Octadecenoyl-CoA (n-C18:1CoA) + Diphosphate | cytosol | - | Sporosarcina_sp._MAG_01__testmultiplegenomes.RAST.CDS.810 or Sporosarcina_sp._MAG_01__testmultiplegenomes.RAST.CDS.2170 or Sporosarcina_sp._MAG_01__testmultiplegenomes.RAST.CDS.1449 or Sporosarcina_sp._MAG_01__testmultiplegenomes.RAST.CDS.1551 or Sporosarcina_sp._MAG_01__testmultiplegenomes.RAST.CDS.484 or Sporosarcina_sp._MAG_01__testmultiplegenomes.RAST.CDS.495 | -
fatty-acid--CoA ligase (ANTEISO15) | ATP + CoA + Fatty acid (Anteiso-C15:0) <-> fa4coa,Anteiso-C15:0 CoA Anteisopentadecanoyl-CoA + AMP + Diphosphate | cytosol | - | Sporosarcina_sp._MAG_01__testmultiplegenomes.RAST.CDS.1551 or Sporosarcina_sp._MAG_01__testmultiplegenomes.RAST.CDS.1449 or Sporosarcina_sp._MAG_01__testmultiplegenomes.RAST.CDS.484 or Sporosarcina_sp._MAG_01__testmultiplegenomes.RAST.CDS.495 or Sporosarcina_sp._MAG_01__testmultiplegenomes.RAST.CDS.810 or Sporosarcina_sp._MAG_01__testmultiplegenomes.RAST.CDS.2170 | -
fatty-acid--CoA ligase (ANTEISO17) | ATP + CoA + Fatty acid (Anteiso-C17:0) <-> fa12coa,Anteiso-C17:0 CoA Anteisoheptadecanoyl-CoA + AMP + Diphosphate | cytosol | - | Sporosarcina_sp._MAG_01__testmultiplegenomes.RAST.CDS.810 or Sporosarcina_sp._MAG_01__testmultiplegenomes.RAST.CDS.2170 or Sporosarcina_sp._MAG_01__testmultiplegenomes.RAST.CDS.1449 or Sporosarcina_sp._MAG_01__testmultiplegenomes.RAST.CDS.1551 or Sporosarcina_sp._MAG_01__testmultiplegenomes.RAST.CDS.484 or Sporosarcina_sp._MAG_01__testmultiplegenomes.RAST.CDS.495 | -
fatty-acid--CoA ligase (ISO14) | ATP + CoA + Fatty acid (Iso-C14:0) <-> AMP + fa1coa,Iso-C14:0 CoA Isotetradecanoyl-CoA + Diphosphate | cytosol | - | Sporosarcina_sp._MAG_01__testmultiplegenomes.RAST.CDS.495 or Sporosarcina_sp._MAG_01__testmultiplegenomes.RAST.CDS.1449 or Sporosarcina_sp._MAG_01__testmultiplegenomes.RAST.CDS.1551 or Sporosarcina_sp._MAG_01__testmultiplegenomes.RAST.CDS.484 or Sporosarcina_sp._MAG_01__testmultiplegenomes.RAST.CDS.2170 or Sporosarcina_sp._MAG_01__testmultiplegenomes.RAST.CDS.810 | -
fatty-acid--CoA ligase (ISO15) | ATP + CoA + Fatty acid (Iso-C15:0) <-> AMP + fa3coa,Iso-C15:0 CoA Isopentadecanoyl-CoA + Diphosphate | cytosol | - | Sporosarcina_sp._MAG_01__testmultiplegenomes.RAST.CDS.495 or Sporosarcina_sp._MAG_01__testmultiplegenomes.RAST.CDS.1551 or Sporosarcina_sp._MAG_01__testmultiplegenomes.RAST.CDS.1449 or Sporosarcina_sp._MAG_01__testmultiplegenomes.RAST.CDS.484 or Sporosarcina_sp._MAG_01__testmultiplegenomes.RAST.CDS.2170 or Sporosarcina_sp._MAG_01__testmultiplegenomes.RAST.CDS.810 | -
fatty-acid--CoA ligase (ISO16) | ATP + CoA + Fatty acid (iso-C16:0) <-> AMP + fa6coa,Iso-C16:0 CoA Isohexadecanoyl-CoA + Diphosphate | cytosol | - | Sporosarcina_sp._MAG_01__testmultiplegenomes.RAST.CDS.810 or Sporosarcina_sp._MAG_01__testmultiplegenomes.RAST.CDS.2170 or Sporosarcina_sp._MAG_01__testmultiplegenomes.RAST.CDS.484 or Sporosarcina_sp._MAG_01__testmultiplegenomes.RAST.CDS.1551 or Sporosarcina_sp._MAG_01__testmultiplegenomes.RAST.CDS.1449 or Sporosarcina_sp._MAG_01__testmultiplegenomes.RAST.CDS.495 | -
fatty-acid--CoA ligase (ISO17) | ATP + CoA + Fatty acid (Iso-C17:0) <-> AMP + fa11coa, Iso-C17:0 CoA Isoheptadecanoyl-CoA + Diphosphate | cytosol | - | Sporosarcina_sp._MAG_01__testmultiplegenomes.RAST.CDS.810 or Sporosarcina_sp._MAG_01__testmultiplegenomes.RAST.CDS.2170 or Sporosarcina_sp._MAG_01__testmultiplegenomes.RAST.CDS.1551 or Sporosarcina_sp._MAG_01__testmultiplegenomes.RAST.CDS.1449 or Sporosarcina_sp._MAG_01__testmultiplegenomes.RAST.CDS.484 or Sporosarcina_sp._MAG_01__testmultiplegenomes.RAST.CDS.495 | -
3-hydroxyacyl-CoA dehydrogenase (acetoacetyl-CoA) | Acetoacetyl-CoA + H+ + NADH <-> (S)-3-hydroxybutanoyl-CoA(4-) + NAD+ | cytosol | 1.1.1.35 | Sporosarcina_sp._MAG_01__testmultiplegenomes.RAST.CDS.703 or (Sporosarcina_sp._MAG_01__testmultiplegenomes.RAST.CDS.2550 or Sporosarcina_sp._MAG_01__testmultiplegenomes.RAST.CDS.2003 or Sporosarcina_sp._MAG_01__testmultiplegenomes.RAST.CDS.1437 or Sporosarcina_sp._MAG_01__testmultiplegenomes.RAST.CDS.497) or Sporosarcina_sp._MAG_01__testmultiplegenomes.RAST.CDS.417 | -
3-hydroxyacyl-CoA dehydratase (3-hydroxybutanoyl-CoA) | (S)-3-hydroxybutanoyl-CoA(4-) <-> crotonoyl-CoA(4-) + H2O | cytosol | 4.2.1.150, 4.2.1.17, 4.2.1.55 | Sporosarcina_sp._MAG_01__testmultiplegenomes.RAST.CDS.2003 or Sporosarcina_sp._MAG_01__testmultiplegenomes.RAST.CDS.2550 or Sporosarcina_sp._MAG_01__testmultiplegenomes.RAST.CDS.497 or Sporosarcina_sp._MAG_01__testmultiplegenomes.RAST.CDS.1437 | -
3-hydroxyacyl-CoA dehydrogenase (3-oxohexanoyl-CoA) | 3-Oxohexanoyl-CoA + H+ + NADH <-> (S)-3-Hydroxyhexanoyl-CoA + NAD+ | cytosol | 1.1.1.211, 1.1.1.35 | Sporosarcina_sp._MAG_01__testmultiplegenomes.RAST.CDS.703 or Sporosarcina_sp._MAG_01__testmultiplegenomes.RAST.CDS.417 | -
3-hydroxyacyl-CoA dehydrogenase (3-oxooctanoyl-CoA) | 3-Oxooctanoyl-CoA + H+ + NADH <-> (S)-3-Hydroxyoctanoyl-CoA + NAD+ | cytosol | 1.1.1.211, 1.1.1.35 | Sporosarcina_sp._MAG_01__testmultiplegenomes.RAST.CDS.417 | -
3-hydroxyacyl-CoA dehydrogenase (3-oxodecanoyl-CoA) | 3-Oxodecanoyl-CoA + H+ + NADH <-> (S)-3-Hydroxydecanoyl-CoA + NAD+ | cytosol | 1.1.1.211, 1.1.1.35 | Sporosarcina_sp._MAG_01__testmultiplegenomes.RAST.CDS.417 | -
3-hydroxyacyl-CoA dehydrogenase (3-oxododecanoyl-CoA) | 3-Oxododecanoyl-CoA + H+ + NADH <-> (S)-3-Hydroxydodecanoyl-CoA + NAD+ | cytosol | 1.1.1.211, 1.1.1.35 | Sporosarcina_sp._MAG_01__testmultiplegenomes.RAST.CDS.417 | -
3-hydroxyacyl-CoA dehydrogenase (3-oxotetradecanoyl-CoA) | 3-Oxotetradecanoyl-CoA + H+ + NADH <-> (S)-3-Hydroxytetradecanoyl-CoA + NAD+ | cytosol | 1.1.1.211, 1.1.1.35 | Sporosarcina_sp._MAG_01__testmultiplegenomes.RAST.CDS.417 | -
3-hydroxyacyl-CoA dehydrogenase (3-oxohexadecanoyl-CoA) | 3-oxopalmitoyl-CoA(4-) + H+ + NADH <-> (S)-3-Hydroxyhexadecanoyl-CoA + NAD+ | cytosol | 1.1.1.211, 1.1.1.35 | Sporosarcina_sp._MAG_01__testmultiplegenomes.RAST.CDS.417 | -
3-hydroxyadipyl-CoA dehydrogenase (NADH) | (3S)-3-Hydroxyadipyl-CoA + NAD+ -> H+ + NADH + 3-Oxoadipyl-CoA | cytosol | 1.1.1.157, 1.1.1.35 | Sporosarcina_sp._MAG_01__testmultiplegenomes.RAST.CDS.703 | -
beta-ketoacyl-ACP synthase | Acetyl-ACP + H+ + Malonyl-[acyl-carrier protein] -> acyl carrier protein + Acetoacetyl-ACP + CO2 | cytosol | 2.3.1.-, 2.3.1.179, 2.3.1.180 | Sporosarcina_sp._MAG_01__testmultiplegenomes.RAST.CDS.1615 | -
3-oxoacyl-[acyl-carrier-protein] reductase (n-C4:0) | Acetoacetyl-ACP + H+ + NADPH <-> (3R)-3-Hydroxyacyl-[acyl-carrier protein] + NADP+ | cytosol | 1.1.1.100 | Sporosarcina_sp._MAG_01__testmultiplegenomes.RAST.CDS.1008 | -
3-hydroxyacyl-[acyl-carrier-protein] dehydratase (n-C4:0) | (3R)-3-Hydroxyacyl-[acyl-carrier protein] -> But-2-enoyl-[acyl-carrier protein] + H2O | cytosol | 4.2.1.58 | Sporosarcina_sp._MAG_01__testmultiplegenomes.RAST.CDS.887 or Sporosarcina_sp._MAG_01__testmultiplegenomes.RAST.CDS.45 | -

Genes: Sporosarcina_sp._MAG_01__testmultiplegenomes.RAST.CDS.887, Sporosarcina_sp._MAG_01__testmultiplegenomes.RAST.CDS.45, Sporosarcina_sp._MAG_01__testmultiplegenomes.RAST.CDS.1008, Sporosarcina_sp._MAG_01__testmultiplegenomes.RAST.CDS.1615, Sporosarcina_sp._MAG_01__testmultiplegenomes.RAST.CDS.1007, Sporosarcina_sp._MAG_01__testmultiplegenomes.RAST.CDS.2716, Sporosarcina_sp._MAG_01__testmultiplegenomes.RAST.CDS.2715, Sporosarcina_sp._MAG_01__testmultiplegenomes.RAST.CDS.288, Sporosarcina_sp._MAG_01__testmultiplegenomes.RAST.CDS.2338, Sporosarcina_sp._MAG_01__testmultiplegenomes.RAST.CDS.948, Sporosarcina_sp._MAG_01__testmultiplegenomes.RAST.CDS.2003, Sporosarcina_sp._MAG_01__testmultiplegenomes.RAST.CDS.2550, Sporosarcina_sp._MAG_01__testmultiplegenomes.RAST.CDS.497, Sporosarcina_sp._MAG_01__testmultiplegenomes.RAST.CDS.1437, Sporosarcina_sp._MAG_01__testmultiplegenomes.RAST.CDS.495, Sporosarcina_sp._MAG_01__testmultiplegenomes.RAST.CDS.484, Sporosarcina_sp._MAG_01__testmultiplegenomes.RAST.CDS.1551, Sporosarcina_sp._MAG_01__testmultiplegenomes.RAST.CDS.1449, Sporosarcina_sp._MAG_01__testmultiplegenomes.RAST.CDS.2170, Sporosarcina_sp._MAG_01__testmultiplegenomes.RAST.CDS.810, Sporosarcina_sp._MAG_01__testmultiplegenomes.RAST.CDS.703, Sporosarcina_sp._MAG_01__testmultiplegenomes.RAST.CDS.417